487.3172 (emmamglass/ProbioticsAndWomensHealth): Cyanoamino acid metabolism
Organism: Neisseria meningitidis
3 reactions and 2 genes.
The model file names no subsystems; reactions are grouped by the subsystem or pathway that their identifiers have in BiGG, VMH, KEGG or MetaCyc, so a group may be only a fragment of its pathway.
The model names genes by KEGG entries, such as pse:NH8B_1273. These are probably homologs, not this organism's own genes.

reaction | equation | compartment | EC | gene rule | PMID
rxn15410_c: alpha-Aminopropiononitrile aminohydrolase | alpha-Aminopropiononitrile + 2 H2O + H+ <-> NH3 + D-Alanine | cytosol | 3.5.5.1 | pse:NH8B_1273 | -
rxn15274_c: gamma-Amino-gamma-cyanobutanoate aminohydrolase | 4-Amino-4-cyanobutanoic acid + 2 H2O <-> NH3 + D-Glutamate | cytosol | 3.5.5.1 | pse:NH8B_1273 | -
rxn02791_c: (5-Glutamyl)-peptide:amino-acid 5-glutamyltransferase | L-3-Cyanoalanine + L-Glutamate <-> gamma-Glutamyl-beta-cyanoalanine + H2O | cytosol | 2.3.2.2 | nms:NMBM01240355_1028 | -

Genes: pse:NH8B_1273, nms:NMBM01240355_1028